Pentose and glucuronate interconversions in Bacteroides stercorirosoris
Subsystem of 871324.0 (lanl/friendlyNets), a genome-scale metabolic model of Bacteroides stercorirosoris. It holds 18 reactions and 18 genes.
The model file names no subsystems; reactions are grouped by the subsystem or pathway that their identifiers have in BiGG, VMH, KEGG or MetaCyc, so a group may be only a fragment of its pathway.

reaction | equation | compartment | EC | gene rule | PMID
ATP:D-ribulose 5-phosphotransferase | D-Ribulose + ATP -> ADP + H+ + D-Ribulose5-phosphate | cytosol | 2.7.1.16, 2.7.1.47 | WP_259322291.1 | -
5-Dehydro-4-deoxy-D-glucuronate ketol-isomerase | 5-Dehydro-4-deoxy-D-glucuronate <-> 2,5-Diketo-3-deoxy-D-gluconate | cytosol | 5.3.1.17 | WP_025833335.1 | -
2-Dehydro-3-deoxy-D-gluconate:NAD+ 5-oxidoreductase | 2-keto-3-deoxygluconate + NAD <-> NADH + H+ + 2,5-Diketo-3-deoxy-D-gluconate | cytosol | 1.1.1.125, 1.1.1.127 | WP_025833336.1 | -
L-Arabinose aldose-ketose-isomerase | L-Arabinose <-> L-Ribulose | cytosol | 5.3.1.4 | WP_073313522.1 | -
ATP:L-ribulose 5-phosphotransferase | ATP + L-Ribulose -> ADP + H+ + L-ribulose-5-phosphate | cytosol | 2.7.1.16 | WP_259322291.1 | -
L-ribulose-5-phosphate 4-epimerase | L-ribulose-5-phosphate <-> D-Xylulose5-phosphate | cytosol | 5.1.3.4 | WP_117987498.1 | -
D-xylose aldose-ketose-isomerase | Xylose <-> D-Lyxulose | cytosol | 5.3.1.5 | WP_117986854.1 | -
ATP:D-xylulose 5-phosphotransferase | D-Lyxulose + ATP -> D-Xylulose5-phosphate + ADP + H+ | cytosol | 2.7.1.17 | WP_117986853.1 | -
D-Galacturonate aldose-ketose-isomerase | D-Galacturonate <-> D-Tagaturonate | cytosol | 5.3.1.12 | WP_025831096.1 | -
D-Galacturonate aldose-ketose-isomerase | galacturonate <-> D-Tagaturonate | cytosol | 5.3.1.12 | WP_025831096.1 | -
ATP:L-xylulose 1-phosphotransferase | L-Lyxulose + ATP -> L-Xylulose 1-phosphate + ADP + H+ | cytosol | 2.7.1.5 | WP_117986489.1 | -
D-altronate hydro-lyase (2-dehydro-3-deoxy-D-gluconate-forming) | D-Altronate -> H2O + 2-keto-3-deoxygluconate | cytosol | 4.2.1.7 | WP_117987090.1 | -
D-Mannonate:NAD+ 5-oxidoreductase | D-Mannonate + NAD <-> D-Fructuronate + NADH + H+ | cytosol | 1.1.1.57 | WP_025831231.1 or WP_025835454.1 | -
D-glucuronate aldose-ketose-isomerase | Glucuronate <-> D-Fructuronate | cytosol | 5.3.1.12 | WP_025831096.1 | -
D-mannonate hydro-lyase | D-Mannonate -> H2O + 2-keto-3-deoxygluconate | cytosol | 4.2.1.8 | WP_025831230.1 or WP_025835452.1 | -
L-lyxose aldose-ketose-isomerase | L-Lyxulose <-> L-Lyxose | cytosol | 5.3.1.- | WP_117986488.1 | -
UTP:alpha-D-glucose-1-phosphate uridylyltransferase | UTP + Glucose-1-phosphate -> PPi + UDP-glucose | cytosol | 2.7.7.9 | - | -
UDP-glucose:NAD+ 6-oxidoreductase | H2O + 2 NAD + UDP-glucose <-> UDPglucuronate + 2 NADH + 3 H+ | cytosol | 1.1.1.22 | WP_025831077.1 or WP_117988527.1 or WP_117987024.1 | -